A KEGG organism pathway
Organism: Helicobacter pylori Aklavik86 (Prokaryotes > Bacteria > Campylobacterota > Helicobacter)
Genes are placed on KEGG's reference pathway by orthology. The organism may not use every step.

Reaction sequence 1
Step 1: UDP => dUDP. dUDP + Thioredoxin disulfide + H2O <=> Thioredoxin + UDP (R02018, EC 1.17.4.1). Catalysed by ribonucleoside-diphosphate reductase alpha chain: HPAKL86_04345; ribonucleoside-diphosphate reductase beta chain: nrdF (HPAKL86_05800).
Step 2: dUDP <=> dUTP. ATP + dUDP <=> ADP + dUTP (R02331, EC 2.7.4.6). Catalysed by nucleoside-diphosphate kinase: ndk (HPAKL86_05985).
Step 3: dUTP => dUMP. dUTP + H2O <=> dUMP + Diphosphate (R02100, EC 3.6.1.23). Catalysed by dUTP diphosphatase: dut (HPAKL86_02730).
Step 4: dUMP => dTMP. 5,10-Methylenetetrahydrofolate + dUMP + NADPH + H+ <=> Tetrahydrofolate + dTMP + NADP+ (R06613, EC 2.1.1.148). Catalysed by thymidylate synthase (FAD): thyX (HPAKL86_00215).
Step 5: dTMP => dTDP. ATP + dTMP <=> ADP + dTDP (R02094, EC 2.7.4.9). Catalysed by dTMP kinase: tmk (HPAKL86_00570).
Step 6: dTDP <=> dTTP. ATP + dTDP <=> ADP + dTTP (R02093, EC 2.7.4.6). Catalysed by nucleoside-diphosphate kinase: ndk.

Reaction sequence 2
Step 1: UMP <=> UDP. ATP + UMP <=> ADP + UDP (R00158, EC 2.7.4.22). Catalysed by uridylate kinase: pyrH (HPAKL86_05115).
Step 2: UDP <=> UTP. ATP + UDP <=> ADP + UTP (R00156, EC 2.7.4.6). Catalysed by nucleoside-diphosphate kinase: ndk.
Step 3: UTP => CTP. ATP + UTP + Ammonia <=> ADP + Orthophosphate + CTP (R00571, EC 6.3.4.2). Catalysed by CTP synthase: pyrG (HPAKL86_03565). Alternatively: ATP + UTP + L-Glutamine + H2O <=> ADP + Orthophosphate + CTP + L-Glutamate (R00573, EC 6.3.4.2). Catalysed by CTP synthase: pyrG.
Step 4: CTP <=> CDP. ATP + CDP <=> ADP + CTP (R00570, EC 2.7.4.6). Catalysed by nucleoside-diphosphate kinase: ndk.

Reaction sequence 3
Step 1: ADP => dADP. dADP + Thioredoxin disulfide + H2O <=> Thioredoxin + ADP (R02017, EC 1.17.4.1). Catalysed by ribonucleoside-diphosphate reductase alpha chain: HPAKL86_04345; ribonucleoside-diphosphate reductase beta chain: nrdF.
Step 2: dADP => dATP. ATP + dADP <=> ADP + dATP (R01137, EC 2.7.4.6). Catalysed by nucleoside-diphosphate kinase: ndk.
Step 3: New starting compound: GDP => dGDP. dGDP + Thioredoxin disulfide + H2O <=> GDP + Thioredoxin (R02019, EC 1.17.4.1). Catalysed by ribonucleoside-diphosphate reductase alpha chain: HPAKL86_04345; ribonucleoside-diphosphate reductase beta chain: nrdF.
Step 4: dGDP => dGTP. ATP + dGDP <=> ADP + dGTP (R01857, EC 2.7.4.6). Catalysed by nucleoside-diphosphate kinase: ndk.
Step 5: New starting compound: CDP => dCDP. dCDP + Thioredoxin disulfide + H2O <=> Thioredoxin + CDP (R02024, EC 1.17.4.1). Catalysed by ribonucleoside-diphosphate reductase alpha chain: HPAKL86_04345; ribonucleoside-diphosphate reductase beta chain: nrdF.
Step 6: dCDP <=> dCTP. ATP + dCDP <=> ADP + dCTP (R02326, EC 2.7.4.6). Catalysed by nucleoside-diphosphate kinase: ndk.
Step 7: New starting compound: UDP => dUDP. Reaction R02018 (HPAKL86_04345, nrdF), as in step 1 of reaction sequence 1.
Step 8: dUDP <=> dUTP. Reaction R02331 (ndk), as in step 2 of reaction sequence 1.

Reaction sequence 4
Step 1: L-Glutamine => Carbamoyl phosphate. 2 ATP + L-Glutamine + HCO3- + H2O <=> 2 ADP + Orthophosphate + L-Glutamate + Carbamoyl phosphate (R00575, EC 6.3.5.5). Catalysed by carbamoyl-phosphate synthase large subunit: carB (HPAKL86_04620); carbamoyl-phosphate synthase small subunit: HPAKL86_01245.
Step 2: Carbamoyl phosphate => N-Carbamoyl-L-aspartate. Carbamoyl phosphate + L-Aspartate <=> Orthophosphate + N-Carbamoyl-L-aspartate (R01397, EC 2.1.3.2). Catalysed by aspartate carbamoyltransferase catalytic subunit: pyrB (HPAKL86_04055).
Step 3: N-Carbamoyl-L-aspartate <=> (S)-Dihydroorotate. (S)-Dihydroorotate + H2O <=> N-Carbamoyl-L-aspartate (R01993, EC 3.5.2.3). Catalysed by dihydroorotase: HPAKL86_01965, HPAKL86_02560.
Step 4: (S)-Dihydroorotate <=> Orotate. (S)-Dihydroorotate + Quinone <=> Orotate + Hydroquinone (R01868, EC 1.3.5.2). Catalysed by dihydroorotate dehydrogenase: HPAKL86_03255.
Step 5: Orotate + 5-Phospho-alpha-D-ribose 1-diphosphate <=> Orotidine 5'-phosphate. Orotidine 5'-phosphate + Diphosphate <=> Orotate + 5-Phospho-alpha-D-ribose 1-diphosphate (R01870, EC 2.4.2.10). Catalysed by orotate phosphoribosyltransferase: pyrE (HPAKL86_06680).
Step 6: Orotidine 5'-phosphate => UMP. Orotidine 5'-phosphate <=> UMP + CO2 (R00965, EC 4.1.1.23). Catalysed by orotidine-5'-phosphate decarboxylase: HPAKL86_00025.

Further reactions
- 3-Oxopropanoate => 3-Hydroxypropanoate. 3-Hydroxypropanoate + NADP+ <=> 3-Oxopropanoate + NADPH + H+ (R09289, EC 1.1.1.-). Catalysed by 3-hydroxy acid dehydrogenase / malonic semialdehyde reductase: HPAKL86_05705.
- UMP => Uridine. UMP + H2O <=> Uridine + Orthophosphate (R00963, EC 3.1.3.5). Catalysed by 5'/3'-nucleotidase: surE (HPAKL86_03395).
- dUMP => dUDP. ATP + dUMP <=> ADP + dUDP (R02098, EC 2.7.4.9). Catalysed by dTMP kinase: tmk.
- dUMP => Deoxyuridine. dUMP + H2O <=> Deoxyuridine + Orthophosphate (R02102, EC 3.1.3.5). Catalysed by 5'/3'-nucleotidase: surE.
- dTMP => Thymidine. dTMP + H2O <=> Thymidine + Orthophosphate (R01569, EC 3.1.3.5). Catalysed by 5'/3'-nucleotidase: surE.
- dTTP => dTMP. dTTP + H2O <=> dTMP + Diphosphate (R11323, EC 3.6.1.-). Catalysed by nucleoside triphosphate pyrophosphatase: HPAKL86_06595.
- UTP => UMP. UTP + H2O <=> UMP + Diphosphate (R00662, EC 3.6.1.-). Catalysed by nucleoside triphosphate pyrophosphatase: HPAKL86_06595.
- CTP => CMP. CTP + H2O <=> CMP + Diphosphate (R00515, EC 3.6.1.-). Catalysed by nucleoside triphosphate pyrophosphatase: HPAKL86_06595.
- CMP => Cytidine. CMP + H2O <=> Cytidine + Orthophosphate (R00511, EC 3.1.3.5). Catalysed by 5'/3'-nucleotidase: surE.
- dCMP => Deoxycytidine. dCMP + H2O <=> Deoxycytidine + Orthophosphate (R01664, EC 3.1.3.5). Catalysed by 5'/3'-nucleotidase: surE.
- 2'-Deoxy-5-hydroxymethylcytidine-5'-diphosphate => 2'-Deoxy-5-hydroxymethylcytidine-5'-triphosphate. 2'-Deoxy-5-hydroxymethylcytidine-5'-diphosphate + ATP <=> 2'-Deoxy-5-hydroxymethylcytidine-5'-triphosphate + ADP (R00139, EC 2.7.4.6). Catalysed by nucleoside-diphosphate kinase: ndk.
- dCTP => dUTP. dCTP + H2O <=> dUTP + Ammonia (R02325, EC 3.5.4.13). Catalysed by dCTP deaminase: dcd (HPAKL86_05510).
- 2',3'-Cyclic UMP => 3'-UMP. 2',3'-Cyclic UMP + H2O <=> 3'-UMP (R03538, EC 3.1.4.16). Catalysed by 2',3'-cyclic-nucleotide 2'-phosphodiesterase / 3'-nucleotidase: HPAKL86_01815.
- 3'-UMP => Uridine. 3'-UMP + H2O <=> Uridine + Orthophosphate (R01877, EC 3.1.3.6). Catalysed by 2',3'-cyclic-nucleotide 2'-phosphodiesterase / 3'-nucleotidase: HPAKL86_01815; 5'/3'-nucleotidase: surE.
- 2',3'-Cyclic CMP => 3'-CMP. 2',3'-Cyclic CMP + H2O <=> 3'-CMP (R03929, EC 3.1.4.16). Catalysed by 2',3'-cyclic-nucleotide 2'-phosphodiesterase / 3'-nucleotidase: HPAKL86_01815.
- 3'-CMP => Cytidine. 3'-CMP + H2O <=> Cytidine + Orthophosphate (R02370, EC 3.1.3.6). Catalysed by 2',3'-cyclic-nucleotide 2'-phosphodiesterase / 3'-nucleotidase: HPAKL86_01815; 5'/3'-nucleotidase: surE.

This pathway is Pyrimidine metabolism - Helicobacter pylori Aklavik86.
KEGG pathway hpyk00240
Class: Metabolism > Nucleotide metabolism

Modules complete in this genome
- Pyrimidine ribonucleotide biosynthesis, UMP => UDP/UTP,CDP/CTP (M00052)
- Deoxyribonucleotide biosynthesis, ADP/GDP/CDP/UDP => dATP/dGTP/dCTP/dUTP (M00053)
- Pyrimidine deoxyribonucleotide biosynthesis, UDP => dTTP (M00938)
